A KEGG organism pathway
Organism: Shewanella sp. W3-18-1 (Prokaryotes > Bacteria > other Gammaproteobacteria > Shewanella)
Projected from a reference pathway through KEGG orthologs, so not all of it need apply to this organism.

Genes:
* Sputw3181_3281: single-stranded-DNA-specific exonuclease RecJ [K07462; EC 3.1.-.-]
* Sputw3181_1152: single-strand binding protein [K03111]
* Sputw3181_3534: single-strand binding protein [K03111]
* Sputw3181_0003: DNA replication and repair protein RecF [K03629]
* Sputw3181_3003: DNA repair protein RecO [K03584]
* Sputw3181_1708: DNA replication and repair protein RecR [K06187]
* Sputw3181_1265: recA protein [K03553]
* Sputw3181_0045: DNA polymerase I [K02335; EC 2.7.7.7]
* Sputw3181_2070: Holliday junction DNA helicase RuvA [K03550]
* Sputw3181_2069: Holliday junction DNA helicase RuvB [K03551; EC 5.6.2.4]
* Sputw3181_2071: crossover junction endodeoxyribonuclease RuvC [K01159; EC 3.1.21.10]
* Sputw3181_0304: ATP-dependent DNA helicase RecG [K03655; EC 5.6.2.4]
* Sputw3181_1901: exodeoxyribonuclease V, beta subunit [K03582; EC 3.1.11.5]
* Sputw3181_1902: exodeoxyribonuclease V, gamma subunit [K03583; EC 3.1.11.5]
* Sputw3181_1900: exodeoxyribonuclease V, alpha subunit [K03581; EC 3.1.11.5]
* Sputw3181_2740: DNA polymerase III, alpha subunit [K02337; EC 2.7.7.7]
* Sputw3181_0002: DNA polymerase III, beta subunit [K02338; EC 2.7.7.7]
* Sputw3181_1706: DNA polymerase III, subunits gamma and tau [K02343; EC 2.7.7.7]
* Sputw3181_1038: DNA polymerase III, delta subunit [K02340; EC 2.7.7.7]
* Sputw3181_1796: DNA polymerase III, delta prime subunit [K02341; EC 2.7.7.7]
* Sputw3181_1898: DNA polymerase III, epsilon subunit [K02342; EC 2.7.7.7]
* Sputw3181_2245: DNA polymerase III, epsilon subunit [K02342; EC 2.7.7.7]
* Sputw3181_1653: Exonuclease, RNase T and DNA polymerase III [K02342; EC 2.7.7.7]
* Sputw3181_2509: DNA polymerase III, epsilon subunit [K02342; EC 2.7.7.7]
* Sputw3181_1084: Exonuclease, RNase T and DNA polymerase III [K02342; EC 2.7.7.7]
* Sputw3181_1271: DNA polymerase III chi subunit, HolC [K02339; EC 2.7.7.7]
* Sputw3181_3621: primosomal protein N' [K04066; EC 5.6.2.4]
* Sputw3181_3421: single-strand binding protein/Primosomal replication protein n [K02686]
* Sputw3181_2589: primosomal replication protein N'', putative [K04067]

Name of this pathway: Homologous recombination - Shewanella sp. W3-18-1
KEGG pathway shw03440
Class: Genetic Information Processing > Replication and repair

Homologous recombination (HR) is essential for the accurate repair of DNA double-strand breaks (DSBs), potentially lethal lesions. HR takes place in the late S-G2 phase of the cell cycle and involves the generation of a single-stranded region of DNA, followed by strand invasion, formation of a Holliday junction, DNA synthesis using the intact strand as a template, branch migration and resolution. It is investigated that RecA/Rad51 family proteins play a central role. The breast cancer susceptibility protein Brca2 and the RecQ helicase BLM (Bloom syndrome mutated) are tumor suppressors that maintain genome integrity, at least in part, through HR.
